KBase model GCF_000761155.1: Cysteine and methionine metabolism
Organism: Pseudomonas rhizosphaerae
15 reactions and 15 genes.
The model file names no subsystems; reactions are grouped by the subsystem or pathway that their identifiers have in BiGG, VMH, KEGG or MetaCyc, so a group may be only a fragment of its pathway.

reaction | equation | compartment | EC | gene rule | PMID
rxn00423_c0: acetyl-CoA:L-serine O-acetyltransferase | Acetyl-CoA + L-Serine -> CoA + O-Acetyl-L-serine | cytosol | 2.3.1.30 | LT40_RS03480 and LT40_RS17115 | -
rxn00649_c0: O3-acetyl-L-serine:hydrogen-sulfide 2-amino-2-carboxyethyltransferase | H2S + O-Acetyl-L-serine -> Acetate + L-Cysteine | cytosol | 2.5.1.47, 2.5.1.65 | LT40_RS20665 or LT40_RS06600 | -
rxn03057_c0: 5-Methylthio-5-deoxy-D-ribose-1-phosphate ketol-isomerase | methylthioribose-1-phosphate <-> methylthioribulose-1-phosphate | cytosol | 5.3.1.23 | LT40_RS06135 | -
rxn05957_c0: O4-succinyl-L-homoserine:hydrogen sulfide S-(3-amino-3-carboxypropyl)transferase | H2S + O-Succinyl-L-homoserine -> Succinate + Homocysteine | cytosol | 2.5.1.-, 2.5.1.48 | LT40_RS01000 | -
rxn00452_c0: S-Adenosyl-L-methionine:L-homocysteine S-methyltransferase | S-Adenosyl-L-methionine + Homocysteine -> S-Adenosyl-homocysteine + L-Methionine + H+ | cytosol | 2.1.1.10 | LT40_RS10535 | -
rxn00141_c0: S-Adenosyl-L-homocysteine hydrolase | H2O + S-Adenosyl-homocysteine <-> Homocysteine + Adenosine | cytosol | 3.3.1.1 | LT40_RS14815 | -
rxn03052_c0: 5-Methyltetrahydropteroyltri-L-glutamate:L-homocysteine S-methyltransferase | Homocysteine + 5-Methyltetrahydropteroyltri-L-glutamate <-> L-Methionine + Tetrahydropteroyltri-L-glutamate | cytosol | 2.1.1.14 | LT40_RS01180 | -
rxn00126_c0: ATP:L-methionine S-adenosyltransferase | H2O + ATP + L-Methionine -> Phosphate + PPi + S-Adenosyl-L-methionine + H+ | cytosol | 2.5.1.6 | LT40_RS17320 | -
rxn06077_c0: L-methionine:oxidized-thioredoxin S-oxidoreductase | H2O + L-Methionine + trdox <-> L-Methionine S-oxide + trdrd | cytosol | 1.8.4.13, 1.8.4.14 | LT40_RS06750 | -
rxn06078_c0: O-acetyl-L-homoserine acetate-lyase (L-homocysteine forming) | H2S2O3 + O-Acetyl-L-homoserine + trdrd -> Acetate + H+ + Sulfite + Homocysteine + trdox | cytosol | - | LT40_RS01000 | -
rxn00693_c0: 5-Methyltetrahydrofolate:L-homocysteine S-methyltransferase | Homocysteine + 5-Methyltetrahydrofolate <-> L-Methionine + Tetrahydrofolate | cytosol | 2.1.1.13 | LT40_RS10265 | -
rxn05108_c0: 2-keto-4-methylthiobutyrate transamination | L-Glutamate + 4-methylthio 2-oxobutyrate <-> 2-Oxoglutarate + L-Methionine | cytosol | 2.6.1.5, 2.6.1.57 | LT40_RS03570 | -
rxn01303_c0: Acetyl-CoA:L-homoserine O-acetyltransferase | Acetyl-CoA + L-Homoserine -> CoA + O-Acetyl-L-homoserine | cytosol | 2.3.1.31 | LT40_RS14615 | -
rxn00952_c0: O-acetyl-L-homoserine:hydrogen sulfide S-(3-amino-3-carboxypropyl)transferase | H2S + O-Acetyl-L-homoserine -> Acetate + Homocysteine | cytosol | 2.5.1.49, 4.2.99.10 | LT40_RS01000 | -
rxn05092_c0: 1,2-dihydroxy-5-(methylthio)pent-1-en-3-one:oxygen oxidoreductase (formate-forming) | O2 + 1,2-dihydroxy-3-keto-5-methylthiopentene -> Formate + 2 H+ + 4-methylthio 2-oxobutyrate | cytosol | 1.13.11.54 | LT40_RS01300 | -